blankName (saracardoso/Metabolic_Models): Transport reactions (part 12 of 22)
Organism: Homo sapiens
4034 reactions and 586 genes.

- GQ1b [cytosol] <-> GQ1b [extracellular]. MAR08901, no gene assigned. MetaNetX MNXR100426.
- GT1a [cytosol] <-> GT1a [extracellular]. MAR08903, no gene assigned. MetaNetX MNXR100439.
- 4-hydroxy-17beta-estradiol [cytosol] <-> 4-hydroxy-17beta-estradiol [extracellular]. MAR08905, no gene assigned. MetaNetX MNXR100610.
- 4-hydroxyphenylacetate [cytosol] <-> 4-hydroxyphenylacetate [extracellular]. MAR08907, no gene assigned. Rhea 33178, 33175; MetaNetX MNXR95054.
- lactose [Golgi apparatus] -> lactose [cytosol]. MAR08913, no gene assigned. MetaNetX MNXR101027. Closed in the default model.
- lactose [cytosol] -> lactose [lysosome]. MAR08763, no gene assigned. MetaNetX MNXR101027. Closed in the default model.
- Na+ [extracellular] + NH3 [cytosol] -> Na+ [cytosol] + NH3 [extracellular]. MAR08925, encoded by SLC9A3 or SLC9A1 or SLC9A2. MetaNetX MNXR101916. Closed in the default model.
- (1R,2S)-naphthalene 1,2-oxide [cytosol] <-> (1R,2S)-naphthalene 1,2-oxide [extracellular]. MAR08927, no gene assigned. MetaNetX MNXR102194.
- progesterone [cytosol] <-> progesterone [extracellular]. MAR08931, no gene assigned. MetaNetX MNXR103168.
- XTP [cytosol] <-> XTP [extracellular]. MAR09173, no gene assigned.
- itaconate [cytosol] -> itaconate [extracellular]. MAR09175, no gene assigned. Closed in the default model.
- estriol [cytosol] <-> estriol [extracellular]. MAR09176, no gene assigned.
- D-arginine [cytosol] <-> D-arginine [extracellular]. MAR09182, no gene assigned.
- ADP-glucose [cytosol] <-> ADP-glucose [extracellular]. MAR09183, no gene assigned.
- ADP-mannose [cytosol] <-> ADP-mannose [extracellular]. MAR09184, no gene assigned.
- D-ribulose [cytosol] <-> D-ribulose [extracellular]. MAR09185, no gene assigned.
- glucose-1,6-bisphosphate [cytosol] <-> glucose-1,6-bisphosphate [extracellular]. MAR09187, no gene assigned.
- hyodeoxycholate [cytosol] -> hyodeoxycholate [extracellular]. MAR09188, no gene assigned. Closed in the default model.
- glycodeoxycholate [cytosol] -> glycodeoxycholate [extracellular]. MAR09189, no gene assigned. Closed in the default model.
- adrenaline [cytosol] -> adrenaline [extracellular]. MAR09192, encoded by SLC22A2 or SLC29A4 or SLC22A1. Closed in the default model.
- agmatine [cytosol] -> agmatine [extracellular]. MAR09193, encoded by SLC22A2. Closed in the default model.
- lipoic acid [extracellular] + 2 Na+ [extracellular] -> lipoic acid [cytosol] + 2 Na+ [cytosol]. MAR09608, encoded by SLC5A6.
- Na+ [extracellular] + succinate [extracellular] -> Na+ [cytosol] + succinate [cytosol]. MAR09610, encoded by SLC13A2.
- L-iduronic acid [cytosol] -> L-iduronic acid [extracellular]. MAR09636, no gene assigned.
- 4-aminobutanal [cytosol] <-> 4-aminobutanal [extracellular]. MAR09638, no gene assigned.
- alloxan [cytosol] -> alloxan [extracellular]. MAR09639, no gene assigned. Closed in the default model.
- sphingosine [cytosol] <-> sphingosine [extracellular]. MAR09641, no gene assigned.
- ADP-ribose-2-phosphate [cytosol] -> ADP-ribose-2-phosphate [extracellular]. MAR09642, no gene assigned. Closed in the default model.
- G00040 [cytosol] -> G00040 [extracellular]. MAR09643, no gene assigned. Closed in the default model.
- G00079 [cytosol] -> G00079 [extracellular]. MAR09644, no gene assigned. Closed in the default model.
- G00082 [cytosol] <-> G00082 [extracellular]. MAR09645, no gene assigned.
- V3(NeuAc)2-Gb5Cer [cytosol] <-> V3(NeuAc)2-Gb5Cer [extracellular]. MAR09647, no gene assigned.
- G00086 [cytosol] -> G00086 [extracellular]. MAR09651, no gene assigned. Closed in the default model.
- homovanillate [cytosol] -> homovanillate [extracellular]. MAR09652, no gene assigned. Closed in the default model.
- 4-hydroxyretinoic acid [cytosol] -> 4-hydroxyretinoic acid [extracellular]. MAR09656, no gene assigned. Closed in the default model.
- 3-deoxy-D-glycero-D-galacto-2-nonulosonic acid [cytosol] <-> 3-deoxy-D-glycero-D-galacto-2-nonulosonic acid [extracellular]. MAR09657, no gene assigned.
- eumelanin [cytosol] -> eumelanin [extracellular]. MAR09659, no gene assigned. Closed in the default model.
- dolichol [cytosol] -> dolichol [extracellular]. MAR09720, no gene assigned.
- glycogen [cytosol] <-> glycogen [extracellular]. MAR09728, no gene assigned.
- D-glucitol [cytosol] <-> D-glucitol [extracellular]. MAR04312, encoded by ARCN1 or COPE or COPA or COPB1 or COPG2 or COPG1 or COPB2.
- creatine-phosphate [mitochondria] -> creatine-phosphate [cytosol]. MAR08430, no gene assigned. MetaNetX MNXR102417. Closed in the default model.
- creatine-phosphate [cytosol] -> creatine-phosphate [extracellular]. Transport of Creatine Phosphate, Extracellular (Assumed Diffusion), no gene assigned. Closed in the default model.
- (S)-3-sulfolactate [mitochondria] -> (S)-3-sulfolactate [cytosol]. MAR08070, no gene assigned.
- (S)-3-sulfolactate [cytosol] -> (S)-3-sulfolactate [extracellular]. MAR08071, no gene assigned. MetaNetX MNXR104441.
- SAM [cytosol] -> SAM [mitochondria]. MAR09015, encoded by SLC25A26. PMID 14674884.
- CDP [cytosol] -> CDP [mitochondria]. MAR09019, no gene assigned.
- pentanoyl-CoA [cytosol] <-> pentanoyl-CoA [mitochondria]. MAR00166, no gene assigned.
- heptanoyl-CoA [cytosol] -> heptanoyl-CoA [mitochondria]. MAR00172, no gene assigned. Closed in the default model.
- octanoyl-CoA [cytosol] -> octanoyl-CoA [mitochondria]. MAR00175, no gene assigned. Closed in the default model.
- nonanoyl-CoA [cytosol] -> nonanoyl-CoA [mitochondria]. MAR00178, no gene assigned. Closed in the default model.
- decanoyl-CoA [cytosol] <-> decanoyl-CoA [mitochondria]. MAR00182, no gene assigned.
- undecanoyl-CoA [cytosol] -> undecanoyl-CoA [mitochondria]. MAR00185, no gene assigned. Closed in the default model.
- acyl-CoA pool [cytosol] -> acyl-CoA pool [mitochondria]. MAR00578, no gene assigned. PMID 1550861.
- CL pool [cytosol] <-> CL pool [mitochondria]. MAR00587, no gene assigned.
- 5(S)-HPETE [cytosol] <-> 5(S)-HPETE [mitochondria]. MAR00962, no gene assigned.
- 5-oxo-6-trans-LTB4 [cytosol] <-> 5-oxo-6-trans-LTB4 [mitochondria]. MAR01145, no gene assigned.
- 3-oxo-10(R)-hydroxy-octadeca-(6E,8E,12Z)-trienoate [cytosol] <-> 3-oxo-10(R)-hydroxy-octadeca-(6E,8E,12Z)-trienoate [mitochondria]. MAR01173, no gene assigned.
- 5-oxo-(6E)-12-epi-LTB4 [cytosol] <-> 5-oxo-(6E)-12-epi-LTB4 [mitochondria]. MAR01187, no gene assigned.
- 3-oxo-10(S)-hydroxy-octadeca-(6E,8E,12Z)-trienoate [cytosol] <-> 3-oxo-10(S)-hydroxy-octadeca-(6E,8E,12Z)-trienoate [mitochondria]. MAR01215, no gene assigned.
- 20-COOH-10,11-dihydro-LTB4 [cytosol] <-> 20-COOH-10,11-dihydro-LTB4 [mitochondria]. MAR01243, no gene assigned.
- 10,11-dihydro-LTB4-CoA [cytosol] -> 10,11-dihydro-LTB4-CoA [mitochondria]. MAR01267, no gene assigned. Closed in the default model.
- 10,11-dihydro-12-epi-LTB4 [cytosol] -> 10,11-dihydro-12-epi-LTB4 [mitochondria]. MAR01284, no gene assigned. Closed in the default model.
- HMG-CoA [cytosol] <-> HMG-CoA [mitochondria]. MAR01572, no gene assigned. MetaNetX MNXR100661.
- 5beta-cholestan-3alpha,7alpha,12alpha-triol [cytosol] -> 5beta-cholestan-3alpha,7alpha,12alpha-triol [mitochondria]. MAR01602, no gene assigned. PMID 12543708. MetaNetX MNXR105242, MNXR125293. Closed in the default model.
- cholesterol-STAR [cytosol] -> cholesterol-STAR [mitochondria]. MAR01925, no gene assigned. Closed in the default model.
- isocaproic-aldehyde [mitochondria] -> isocaproic-aldehyde [cytosol]. MAR01930, no gene assigned. MetaNetX MNXR125315.
- isocaproic-aldehyde [cytosol] <-> isocaproic-aldehyde [extracellular]. MAR08100, no gene assigned. MetaNetX MNXR95036.
- pregnenolone [cytosol] <-> pregnenolone [mitochondria]. MAR01936, no gene assigned. MetaNetX MNXR103167.
- 11-deoxycortisol [cytosol] -> 11-deoxycortisol [mitochondria]. MAR01994, no gene assigned. PMID 15583024. MetaNetX MNXR125313. Closed in the default model.
- cortisol [cytosol] <-> cortisol [mitochondria]. MAR01997, no gene assigned. MetaNetX MNXR125314.
- 11-deoxycorticosterone [cytosol] -> 11-deoxycorticosterone [mitochondria]. MAR02008, no gene assigned. PMID 15583024. MetaNetX MNXR125312.
- aldosterone [mitochondria] -> aldosterone [cytosol]. MAR02012, no gene assigned.
- aldosterone [cytosol] <-> aldosterone [extracellular]. MAR02013, no gene assigned.
- estrone-2,3-quinone [cytosol] <-> estrone-2,3-quinone [mitochondria]. MAR02065, no gene assigned.
- estrone-3,4-quinone [cytosol] <-> estrone-3,4-quinone [mitochondria]. MAR02080, no gene assigned.
- 17beta-estradiol-3,4-quinone [cytosol] + H+ [inner mitochondria] -> 17beta-estradiol-3,4-quinone [mitochondria] + H+ [mitochondria]. MAR02094, no gene assigned.
- 17beta-estradiol-2,3-quinone [cytosol] <-> 17beta-estradiol-2,3-quinone [mitochondria]. MAR02105, no gene assigned.
- 2-methyl-3-oxopropanoate [cytosol] -> 2-methyl-3-oxopropanoate [mitochondria]. MAR03762, no gene assigned. Closed in the default model.
- methylmalonate [cytosol] <-> methylmalonate [mitochondria]. MAR03789, no gene assigned.
- L-glutamate 5-semialdehyde [cytosol] <-> L-glutamate 5-semialdehyde [mitochondria]. MAR03818, no gene assigned.
- H2O2 [cytosol] -> H2O2 [mitochondria]. MAR03946, no gene assigned. MetaNetX MNXR98640. Closed in the default model.
- aminoacetone [mitochondria] -> aminoacetone [cytosol]. MAR03954, no gene assigned. MetaNetX MNXR95150.
- aminoacetone [extracellular] <-> aminoacetone [cytosol]. Assumed Passive Diffusion into Extracellular Space, no gene assigned.
- thiamin-PP [cytosol] + H+ [inner mitochondria] -> H+ [mitochondria] + thiamin-PP [mitochondria]. MAR04205, no gene assigned. Closed in the default model.
- nicotinamide D-ribonucleotide [cytosol] -> nicotinamide D-ribonucleotide [mitochondria]. MAR04266, no gene assigned. Closed in the default model.
- phenylacetaldehyde [cytosol] + H+ [inner mitochondria] -> H+ [mitochondria] + phenylacetaldehyde [mitochondria]. MAR04684, no gene assigned. Closed in the default model.
- pantetheine [cytosol] <-> pantetheine [mitochondria]. MAR04720, no gene assigned. MetaNetX MNXR105410.
- N-pantothenoylcysteine [cytosol] -> N-pantothenoylcysteine [mitochondria]. MAR04729, no gene assigned. MetaNetX MNXR105422. Closed in the default model.
- 2-aminoadipate 6-semialdehyde [cytosol] + L-2-aminoadipate [mitochondria] -> 2-aminoadipate 6-semialdehyde [mitochondria] + L-2-aminoadipate [cytosol]. MAR04738, no gene assigned. MetaNetX MNXR106331. Closed in the default model.
- protoporphyrinogen IX [cytosol] -> protoporphyrinogen IX [mitochondria]. MAR04754, encoded by ABCB6. MetaNetX MNXR103127. Closed in the default model.
- protoporphyrin [cytosol] <-> protoporphyrin [mitochondria]. MAR04756, encoded by ABCB6.
- heme [cytosol] <-> heme [mitochondria]. MAR04760, encoded by ABCB6. PMID 17785948. MetaNetX MNXR102625.
- GDP [cytosol] + GTP [mitochondria] -> GDP [mitochondria] + GTP [cytosol]. MAR04843, encoded by ALDH3A1 or ALDH3B2 or ALDH1A3. PMID 11078702. MetaNetX MNXR105390. Closed in the default model.
- dUMP [mitochondria] -> dUMP [cytosol]. MAR04850, no gene assigned. PMID 12657464, 14519855, 16194150. MetaNetX MNXR97813.
- dUMP [cytosol] <-> dUMP [nucleus]. MAR07859, no gene assigned. MetaNetX MNXR97813.
- malonate [cytosol] + Pi [mitochondria] -> malonate [mitochondria] + Pi [cytosol]. MAR04870, encoded by SLC25A10. PMID 14598172, 10585886, 4424886, 4441366, 5099217, 8329439. MetaNetX MNXR105397. Closed in the default model.
- malonate [cytosol] + sulfate [mitochondria] -> malonate [mitochondria] + sulfate [cytosol]. MAR04871, encoded by SLC25A10. PMID 14598172, 10585886, 4424886, 4441366, 5099217, 8329439. MetaNetX MNXR105398. Closed in the default model.
- malonate [cytosol] + sulfite [mitochondria] -> malonate [mitochondria] + sulfite [cytosol]. MAR04872, encoded by SLC25A10. PMID 14598172, 10585886, 4424886, 4441366, 5099217, 8329439. MetaNetX MNXR105399. Closed in the default model.
- NH3 [cytosol] <-> NH3 [mitochondria]. MAR04874, no gene assigned. PMID 3888072. MetaNetX MNXR101950.
- H2O [cytosol] <-> H2O [mitochondria]. MAR04888, encoded by AQP8. PMID 3888072, 4684694. Rhea 29670, 29667; MetaNetX MNXR98641.
- O2 [cytosol] <-> O2 [mitochondria]. MAR04898, no gene assigned. MetaNetX MNXR102090.
- ATP [cytosol] + Pi [mitochondria] -> ATP [mitochondria] + Pi [cytosol]. MAR04905, no gene assigned. PMID 8132483. MetaNetX MNXR105401.
- CoA [cytosol] <-> CoA [mitochondria]. MAR04914, encoded by SLC25A16 or SLC25A42. PMID 14598172, 19429682. MetaNetX MNXR96815.
- CO2 [cytosol] -> CO2 [mitochondria]. MAR04922, no gene assigned. PMID 3888072, 911815. MetaNetX MNXR96810. Closed in the default model.
- urea [cytosol] <-> urea [mitochondria]. MAR04951, encoded by AQP9. PMID 10505683, 10747366, 11546670, 12571750, 12856182, 8514890, 9124577. Rhea 32802, 32799; MetaNetX MNXR105156.
- thymine [cytosol] -> thymine [mitochondria]. MAR04979, no gene assigned. PMID 12838422, 168203, 3728675, 8438778, 12006583, 14747464, 16595656, 17187757, 17279066, 6778226, 7479738, 7419607, 1260500. MetaNetX MNXR104853.
- dGMP [mitochondria] -> dGMP [cytosol]. MAR04998, no gene assigned. MetaNetX MNXR97322.
- dihydrothymine [mitochondria] -> dihydrothymine [cytosol]. MAR05014, no gene assigned. PMID 1260500. MetaNetX MNXR105411.
- dihydrothymine [cytosol] + Na+ [cytosol] <-> Na+ [extracellular] + dihydrothymine [extracellular]. Transport of 5, 6-Dihydrothymine, Sodium Symport (EC 3.1.1.4), no gene assigned.
- dihydrothymine [cytosol] -> dihydrothymine [extracellular]. Transport of 5, 6-Dihydrothymine, Diffusion (EC 3.1.1.4), no gene assigned. Closed in the default model.
- NH4+ [cytosol] -> NH4+ [mitochondria]. MAR05022, encoded by RHAG or RHBG or RHCG. Rhea 28750, 28747; MetaNetX MNXR101950. Closed in the default model.
- guanosine [mitochondria] -> guanosine [cytosol]. MAR05036, encoded by SLC29A1. PMID 12838422, 12006583, 14747464, 16595656, 17187757, 17279066, 7479738. MetaNetX MNXR100433.
- guanosine [cytosol] <-> guanosine [extracellular]. MAR05037, encoded by SLC29A1 or SLC29A2. PMID 12838422, 12006583, 14747464, 16595656, 17187757, 17279066, 7479738. MetaNetX MNXR100433.
- guanosine [extracellular] + Na+ [extracellular] -> guanosine [cytosol] + Na+ [cytosol]. MAR05129, encoded by SLC28A2 or SLC28A3. PMID 12856181, 10772724. MetaNetX MNXR100435. Closed in the default model.
- guanosine [cytosol] -> guanosine [lysosome]. MAR07729, encoded by SLC29A3. MetaNetX MNXR100433. Closed in the default model.
- guanosine [extracellular] + 2 Na+ [extracellular] -> guanosine [cytosol] + 2 Na+ [cytosol]. MAR06360, encoded by SLC28A3. PMID 12856181. MetaNetX MNXR100436. Closed in the default model.
- guanosine [extracellular] + H+ [extracellular] -> guanosine [cytosol] + H+ [cytosol]. Guanosine Transport in via Proton Symport Reversible, encoded by SLC28A3. Rhea 29586, 29583; MetaNetX MNXR100434. Closed in the default model.
- Pi [cytosol] + H+ [inner mitochondria] -> H+ [mitochondria] + Pi [mitochondria]. MAR05043, encoded by SLC25A3. PMID 14598172, 18406340, 2670944, 8132483. MetaNetX MNXR102872.
- mitoApo-[ACP] [cytosol] -> mitoApo-[ACP] [mitochondria]. MAR05222, no gene assigned. Closed in the default model.
- STAR [mitochondria] -> STAR [cytosol]. MAR05225, no gene assigned. Closed in the default model.
- STAR [cytosol] -> STAR [lysosome]. MAR05224, no gene assigned. Closed in the default model.
- dTMP [cytosol] <-> dTMP [mitochondria]. MAR05304, no gene assigned. PMID 17124168. MetaNetX MNXR97806.
- propanoyl-CoA [cytosol] <-> propanoyl-CoA [mitochondria]. MAR05361, no gene assigned. MetaNetX MNXR103102.
- ADP [cytosol] + ATP [mitochondria] <-> ADP [mitochondria] + ATP [cytosol]. MAR06328, encoded by SLC25A5 or SLC25A4 or SLC25A6. PMID 1459, 18406340, 8132483, 14598172. Rhea 35002, 34999; KEGG R00124; MetaNetX MNXR96123.
- ATP [mitochondria] + dATP [cytosol] -> ATP [cytosol] + dATP [mitochondria]. MAR06338, encoded by SLC25A19. PMID 14598172. MetaNetX MNXR97645.
- ATP [mitochondria] + dGTP [cytosol] -> ATP [cytosol] + dGTP [mitochondria]. MAR06339, encoded by SLC25A19. PMID 14598172. MetaNetX MNXR97670.
- ATP [mitochondria] + dUTP [cytosol] -> ATP [cytosol] + dUTP [mitochondria]. MAR06340, encoded by SLC25A19. PMID 14598172. MetaNetX MNXR97656.
- ADP [mitochondria] + dATP [cytosol] -> ADP [cytosol] + dATP [mitochondria]. MAR06341, encoded by SLC25A19. PMID 14598172. MetaNetX MNXR97638.
- ADP [mitochondria] + dGTP [cytosol] -> ADP [cytosol] + dGTP [mitochondria]. MAR06342, encoded by SLC25A19. PMID 14598172. MetaNetX MNXR97671.
- ADP [mitochondria] + dUTP [cytosol] -> ADP [cytosol] + dUTP [mitochondria]. MAR06343, encoded by SLC25A19. PMID 14598172. MetaNetX MNXR97655.
- 3-carboxy-alpha-chromanol [cytosol] <-> 3-carboxy-alpha-chromanol [mitochondria]. MAR06438, no gene assigned.
- gamma-carboxyethyl-hydroxychroman [mitochondria] -> gamma-carboxyethyl-hydroxychroman [cytosol]. MAR06454, no gene assigned.
- 13-carboxy-gamma-tocopherol [cytosol] -> 13-carboxy-gamma-tocopherol [mitochondria]. MAR06469, no gene assigned.
- FAD [mitochondria] + FADH2 [cytosol] -> FAD [cytosol] + FADH2 [mitochondria]. MAR06513, no gene assigned. MetaNetX MNXR105454. Closed in the default model.
- hydrogen-cyanide [cytosol] <-> hydrogen-cyanide [mitochondria]. MAR06517, no gene assigned. MetaNetX MNXR96957.
- 4-hydroxybenzoate [cytosol] <-> 4-hydroxybenzoate [mitochondria]. MAR06890, no gene assigned.
- all-trans-decaprenyl-diphosphate [cytosol] <-> all-trans-decaprenyl-diphosphate [mitochondria]. MAR06902, no gene assigned.
- H+ [cytosol] -> H+ [mitochondria]. MAR07638, encoded by SLC25A14 or UCP1 or SLC25A27 or UCP3 or UCP2. MetaNetX MNXR100765. Closed in the default model.
- glyoxalate [cytosol] -> glyoxalate [mitochondria]. MAR07708, no gene assigned. MetaNetX MNXR100306. Closed in the default model.
- succinyl-CoA [cytosol] + H+ [inner mitochondria] -> H+ [mitochondria] + succinyl-CoA [mitochondria]. MAR07757, encoded by DBI.
- SAH [cytosol] + SAM [mitochondria] <-> SAH [mitochondria] + SAM [cytosol]. MAR07769, encoded by SLC25A26. PMID 14674884. MetaNetX MNXR95811.
- ATP [mitochondria] + dTTP [cytosol] -> ATP [cytosol] + dTTP [mitochondria]. MAR07833, encoded by SLC25A19. MetaNetX MNXR97657.
- ADP [mitochondria] + dTTP [cytosol] -> ADP [cytosol] + dTTP [mitochondria]. MAR07834, encoded by SLC25A19. MetaNetX MNXR97658.
- ADP [mitochondria] + dCTP [cytosol] -> ADP [cytosol] + dCTP [mitochondria]. MAR07845, encoded by SLC25A19. MetaNetX MNXR97668.
- ATP [mitochondria] + dCTP [cytosol] -> ATP [cytosol] + dCTP [mitochondria]. MAR07846, encoded by SLC25A19. MetaNetX MNXR97669.
- 10-formyl-THF-glu(5) [mitochondria] -> 10-formyl-THF-glu(5) [cytosol]. MAR07914, no gene assigned. MetaNetX MNXR94668. Closed in the default model.
- 10-formyl-THF-glu(5) [cytosol] -> 10-formyl-THF-glu(5) [lysosome]. MAR07915, no gene assigned. MetaNetX MNXR94668. Closed in the default model.
- 10-formyl-THF-glu(6) [mitochondria] -> 10-formyl-THF-glu(6) [cytosol]. MAR07917, no gene assigned. MetaNetX MNXR94669. Closed in the default model.
- 10-formyl-THF-glu(6) [cytosol] -> 10-formyl-THF-glu(6) [lysosome]. MAR07918, no gene assigned. MetaNetX MNXR94669. Closed in the default model.
- 10-formyl-THF-glu(7) [mitochondria] -> 10-formyl-THF-glu(7) [cytosol]. MAR07923, no gene assigned. MetaNetX MNXR94670.
- 10-formyl-THF-glu(7) [cytosol] -> 10-formyl-THF-glu(7) [lysosome]. MAR07924, no gene assigned. MetaNetX MNXR94670.
- vitamin D2 [cytosol] <-> vitamin D2 [mitochondria]. MAR07995, no gene assigned. MetaNetX MNXR105201.
- 25-hydroxyvitamin D2 [cytosol] <-> 25-hydroxyvitamin D2 [mitochondria]. MAR07998, no gene assigned.
- (24R)-24,25-dihydroxycalciol [mitochondria] -> (24R)-24,25-dihydroxycalciol [cytosol]. MAR08000, no gene assigned. Closed in the default model.
- (24R)-24,25-dihydroxycalciol [cytosol] -> (24R)-24,25-dihydroxycalciol [extracellular]. MAR08007, no gene assigned. Closed in the default model.
- 24R,25-dihyoxyvitamin D2 [mitochondria] -> 24R,25-dihyoxyvitamin D2 [cytosol]. MAR08001, no gene assigned.
- 24R,25-dihyoxyvitamin D2 [cytosol] -> 24R,25-dihyoxyvitamin D2 [extracellular]. MAR08002, no gene assigned.
- calcidiol [cytosol] <-> calcidiol [mitochondria]. MAR08009, no gene assigned.
- L-3-amino-isobutanoate [mitochondria] -> L-3-amino-isobutanoate [cytosol]. MAR08089, encoded by ABAT.
- L-3-amino-isobutanoate [cytosol] -> L-3-amino-isobutanoate [extracellular]. MAR08090, no gene assigned. MetaNetX MNXR94853. Closed in the default model.
- L-3-amino-isobutanoate [extracellular] + 2 Na+ [extracellular] <-> L-3-amino-isobutanoate [cytosol] + 2 Na+ [cytosol]. 3-Amino-Isobutyrate Transport, Sodium Symport, no gene assigned. PMID 21501141, 15058382, 18195088.
- H+ [extracellular] + L-3-amino-isobutanoate [extracellular] -> H+ [cytosol] + L-3-amino-isobutanoate [cytosol]. 3-Amino-Isobutyrate Transport, Proton Symport, no gene assigned. PMID 21501141, 15058382, 18195088. Closed in the default model.
- pentaglutamyl-folate(THF) [mitochondria] -> pentaglutamyl-folate(THF) [cytosol]. MAR08120, no gene assigned. MetaNetX MNXR95093. Closed in the default model.
- pentaglutamyl-folate(THF) [cytosol] -> pentaglutamyl-folate(THF) [lysosome]. MAR08119, no gene assigned. MetaNetX MNXR95093. Closed in the default model.
- hexaglutamyl-folate(DHF) [mitochondria] -> hexaglutamyl-folate(DHF) [cytosol]. MAR08122, no gene assigned. MetaNetX MNXR95096. Closed in the default model.
- hexaglutamyl-folate(DHF) [cytosol] -> hexaglutamyl-folate(DHF) [lysosome]. MAR08121, no gene assigned. MetaNetX MNXR95096. Closed in the default model.
- hexaglutamyl-folate(THF) [mitochondria] -> hexaglutamyl-folate(THF) [cytosol]. MAR08124, no gene assigned. MetaNetX MNXR95105. Closed in the default model.
- hexaglutamyl-folate(THF) [cytosol] -> hexaglutamyl-folate(THF) [lysosome]. MAR08123, no gene assigned. MetaNetX MNXR95105. Closed in the default model.
- heptaglutamyl-folate(DHF) [mitochondria] -> heptaglutamyl-folate(DHF) [cytosol]. MAR08126, no gene assigned. MetaNetX MNXR95109.
- heptaglutamyl-folate(DHF) [cytosol] -> heptaglutamyl-folate(DHF) [lysosome]. MAR08125, no gene assigned. MetaNetX MNXR95109.
- heptaglutamyl-folate(THF) [mitochondria] -> heptaglutamyl-folate(THF) [cytosol]. MAR08128, no gene assigned. MetaNetX MNXR95112.
- heptaglutamyl-folate(THF) [cytosol] -> heptaglutamyl-folate(THF) [lysosome]. MAR08127, no gene assigned. MetaNetX MNXR95112.
- acetaldehyde [cytosol] -> acetaldehyde [mitochondria]. MAR08356, no gene assigned. MetaNetX MNXR95212. Closed in the default model.
- O2- [cytosol] <-> O2- [mitochondria]. MAR08411, no gene assigned. MetaNetX MNXR102089.
- lactaldehyde [cytosol] -> lactaldehyde [mitochondria]. MAR08505, no gene assigned. Closed in the default model.
- (R)-S-lactoylglutathione [cytosol] <-> (R)-S-lactoylglutathione [mitochondria]. MAR08510, no gene assigned.
- indole-3-acetaldehyde [cytosol] -> indole-3-acetaldehyde [mitochondria]. MAR08562, no gene assigned. Closed in the default model.
- cob(II)alamin [cytosol] -> cob(II)alamin [mitochondria]. MAR08614, encoded by MMAA. MetaNetX MNXR96476.
- N-acetyl-L-aspartate [mitochondria] -> N-acetyl-L-aspartate [cytosol]. MAR08627, no gene assigned. MetaNetX MNXR101807. Closed in the default model.
- 3 Na+ [cytosol] + N-acetyl-L-aspartate [cytosol] -> 3 Na+ [extracellular] + N-acetyl-L-aspartate [extracellular]. Transport of N-Acetyl-L-Aspartate, no gene assigned. PMID 15836629. Closed in the default model.
- corticosterone [cytosol] -> corticosterone [mitochondria]. MAR08680, no gene assigned. MetaNetX MNXR96918. Closed in the default model.
- hydroxypyruvate [cytosol] -> hydroxypyruvate [mitochondria]. MAR08776, no gene assigned. Closed in the default model.
- thiocyanate [mitochondria] -> thiocyanate [cytosol]. MAR08848, no gene assigned. MetaNetX MNXR104749.
- thiocyanate [cytosol] <-> thiocyanate [extracellular]. MAR06514, no gene assigned.
- itaconate [cytosol] -> itaconate [mitochondria]. MAR09174, no gene assigned. Closed in the default model.
- agmatine [cytosol] -> agmatine [mitochondria]. MAR09194, no gene assigned. Closed in the default model.
- glycolate [mitochondria] <-> glycolate [cytosol]. MAR09675, no gene assigned. Rhea 29450, 29447.
- glycolate [cytosol] -> glycolate [peroxisome]. MAR07705, no gene assigned. MetaNetX MNXR100333. Closed in the default model.
- glycolate [cytosol] <-> glycolate [extracellular]. Diffusion of Glycolate, no gene assigned. Rhea 29450, 29447; MetaNetX MNXR100333.
- indoleacetate [mitochondria] -> indoleacetate [cytosol]. MAR09676, no gene assigned. Closed in the default model.
- indoleacetate [cytosol] <-> indoleacetate [extracellular]. Transport of Indole-3-Acetate, no gene assigned.
- L-1-pyrroline-3-hydroxy-5-carboxylate [mitochondria] <-> L-1-pyrroline-3-hydroxy-5-carboxylate [cytosol]. MAR09677, no gene assigned.
- 20-COOH-LTB4 [cytosol] <-> 20-COOH-LTB4 [peroxisome]. MAR01135, no gene assigned.
- 5-oxo-6-trans-LTB4 [cytosol] <-> 5-oxo-6-trans-LTB4 [peroxisome]. MAR01144, no gene assigned.
- 3-oxo-10(R)-hydroxy-octadeca-(6E,8E,12Z)-trienoate [cytosol] <-> 3-oxo-10(R)-hydroxy-octadeca-(6E,8E,12Z)-trienoate [peroxisome]. MAR01172, no gene assigned.
- 5-oxo-(6E)-12-epi-LTB4 [cytosol] <-> 5-oxo-(6E)-12-epi-LTB4 [peroxisome]. MAR01188, no gene assigned.
- 3-oxo-10(S)-hydroxy-octadeca-(6E,8E,12Z)-trienoate [cytosol] <-> 3-oxo-10(S)-hydroxy-octadeca-(6E,8E,12Z)-trienoate [peroxisome]. MAR01214, no gene assigned.
- 20-COOH-10,11-dihydro-LTB4 [cytosol] -> 20-COOH-10,11-dihydro-LTB4 [peroxisome]. MAR01242, no gene assigned. Closed in the default model.
- 10,11-dihydro-LTB4-CoA [cytosol] -> 10,11-dihydro-LTB4-CoA [peroxisome]. MAR01268, no gene assigned. Closed in the default model.
- 10,11-dihydro-12-epi-LTB4 [cytosol] -> 10,11-dihydro-12-epi-LTB4 [peroxisome]. MAR01283, no gene assigned. Closed in the default model.
- (R)-mevalonate [cytosol] <-> (R)-mevalonate [peroxisome]. MAR01443, encoded by SLC16A1. PMID 17180682. MetaNetX MNXR105406.
- estrone-2,3-quinone [cytosol] <-> estrone-2,3-quinone [peroxisome]. MAR02067, no gene assigned.
- estrone-3,4-quinone [cytosol] <-> estrone-3,4-quinone [peroxisome]. MAR02082, no gene assigned.
- 17beta-estradiol-3,4-quinone [cytosol] <-> 17beta-estradiol-3,4-quinone [peroxisome]. MAR02093, no gene assigned.
- 17beta-estradiol-2,3-quinone [cytosol] <-> 17beta-estradiol-2,3-quinone [peroxisome]. MAR02104, no gene assigned.
- (6Z,9Z,12Z,15Z,18Z)-tetracosapentaenoyl-CoA [cytosol] <-> (6Z,9Z,12Z,15Z,18Z)-tetracosapentaenoyl-CoA [peroxisome]. MAR02407, encoded by ABCD1.
- (6Z,9Z,12Z,15Z,18Z,21Z)-tetracosahexaenoyl-CoA [cytosol] <-> (6Z,9Z,12Z,15Z,18Z,21Z)-tetracosahexaenoyl-CoA [peroxisome]. MAR02509, encoded by ABCD1.
- 5-oxo-EPE [cytosol] <-> 5-oxo-EPE [peroxisome]. MAR02547, no gene assigned.
- ATP [cytosol] + H2O [cytosol] + propanoyl-CoA [cytosol] -> ADP [cytosol] + H+ [cytosol] + Pi [cytosol] + propanoyl-CoA [peroxisome]. MAR03008, encoded by IDH3G or PDZD4 or ABCD1 or SLC6A8 or PNCK or DUSP9 or SSR4 or SRPK3 or BCAP31 or PLXNB3 or L1CAM. PMID 18619829. MetaNetX MNXR106312. Closed in the default model.
- propanoyl-CoA [cytosol] <-> propanoyl-CoA [peroxisome]. MAR05362, no gene assigned. MetaNetX MNXR103102.
- (13Z)-eicosenoyl-CoA [cytosol] + ATP [cytosol] + H2O [cytosol] -> (13Z)-eicosenoyl-CoA [peroxisome] + ADP [cytosol] + H+ [cytosol] + Pi [cytosol]. MAR03017, encoded by IDH3G or PDZD4 or ABCD1 or SLC6A8 or PNCK or DUSP9 or SSR4 or SRPK3 or BCAP31 or PLXNB3 or L1CAM. PMID 18619829.
- tricosanoyl-CoA [cytosol] -> tricosanoyl-CoA [peroxisome]. MAR03018, encoded by ABCD1. Closed in the default model.
- (15Z)-tetracosenoyl-CoA [cytosol] -> (15Z)-tetracosenoyl-CoA [peroxisome]. MAR03020, encoded by ABCD1.
- 12,15,18,21-tetracosatetraenoyl-CoA [cytosol] -> 12,15,18,21-tetracosatetraenoyl-CoA [peroxisome]. MAR03021, encoded by ABCD1. Closed in the default model.
- hexacosanoyl-CoA [cytosol] <-> hexacosanoyl-CoA [peroxisome]. MAR03022, encoded by ABCD1. PMID 18757502. MetaNetX MNXR124347.
- hexacosenoyl-CoA [cytosol] -> hexacosenoyl-CoA [peroxisome]. MAR03023, encoded by ABCD1.
- (9Z,12Z,15Z,18Z,21Z)-tetracosapentaenoyl-CoA [cytosol] <-> (9Z,12Z,15Z,18Z,21Z)-tetracosapentaenoyl-CoA [peroxisome]. MAR03024, encoded by ABCD1.
- (9Z,12Z,15Z,18Z)-tetracosatetraenoyl-CoA [cytosol] <-> (9Z,12Z,15Z,18Z)-tetracosatetraenoyl-CoA [peroxisome]. MAR03025, encoded by ABCD1.
- AMP [peroxisome] + ATP [cytosol] -> AMP [cytosol] + ATP [peroxisome]. MAR03473, encoded by SLC25A17. PMID 16756494, 9874197, 12445829, 14598172, 18406340, 9759482. MetaNetX MNXR96124.
- H2O2 [cytosol] <-> H2O2 [peroxisome]. MAR03947, no gene assigned. MetaNetX MNXR98640.
- isopentenyl-pPP [cytosol] <-> isopentenyl-pPP [peroxisome]. MAR03948, no gene assigned.
- hydroxypyruvate [cytosol] -> hydroxypyruvate [peroxisome]. MAR04469, no gene assigned. MetaNetX MNXR100702. Closed in the default model.
- H2O [cytosol] <-> H2O [peroxisome]. MAR04890, no gene assigned. PMID 3888072, 4684694. Rhea 29670, 29667; MetaNetX MNXR98641.
- O2 [cytosol] <-> O2 [peroxisome]. MAR04900, no gene assigned. MetaNetX MNXR102090.
- ADP [cytosol] + ATP [peroxisome] <-> ADP [peroxisome] + ATP [cytosol]. MAR04908, encoded by NME1-NME2 or NME3 or NME4 or NME5 or NME7 or AK9 or NME6 or NME1 or NME2. PMID 1459, 18406340, 8132483, 14598172. Rhea 35002, 34999; KEGG R00124; MetaNetX MNXR96123.
- CoA [cytosol] -> CoA [peroxisome]. MAR04915, no gene assigned. PMID 14598172. MetaNetX MNXR96815. Closed in the default model.
- CO2 [cytosol] <-> CO2 [peroxisome]. MAR04924, no gene assigned. PMID 3888072, 911815. MetaNetX MNXR96810.
- formyl-CoA [cytosol] <-> formyl-CoA [peroxisome]. MAR04945, no gene assigned. PMID 11300510, 16171773, 18288723, 3768436, 911815.
- H+ [cytosol] + Pi [cytosol] -> H+ [peroxisome] + Pi [peroxisome]. MAR05344, no gene assigned. PMID 8691743. Rhea 29942, 29939; MetaNetX MNXR102871. Closed in the default model.
- PPi [cytosol] <-> PPi [peroxisome]. MAR05346, no gene assigned. PMID 3031070, 6253473. MetaNetX MNXR103112.
- Na+ [cytosol] -> Na+ [peroxisome]. MAR05453, no gene assigned. MetaNetX MNXR101804. Closed in the default model.
- acylglycerone-phosphate [cytosol] <-> acylglycerone-phosphate [peroxisome]. MAR07590, no gene assigned. MetaNetX MNXR95448.
- alkyl-glycerone-3-phosphate [cytosol] <-> alkyl-glycerone-3-phosphate [peroxisome]. MAR07596, no gene assigned. MetaNetX MNXR95616.
- glyoxalate [cytosol] -> glyoxalate [peroxisome]. MAR07707, no gene assigned. MetaNetX MNXR100306. Closed in the default model.
- NAD+ [peroxisome] -> NAD+ [cytosol]. MAR07771, no gene assigned. MetaNetX MNXR101881. Closed in the default model.
- NADH [cytosol] -> NADH [peroxisome]. MAR07775, no gene assigned. MetaNetX MNXR101881. Closed in the default model.
- NADP+ [peroxisome] -> NADP+ [cytosol]. MAR07777, no gene assigned. MetaNetX MNXR101896.
- NADPH [cytosol] -> NADPH [peroxisome]. MAR07779, no gene assigned. MetaNetX MNXR101894.
- ADP [cytosol] -> ADP [peroxisome]. MAR07782, no gene assigned. MetaNetX MNXR95484. Closed in the default model.
- AMP [cytosol] -> AMP [peroxisome]. MAR07783, no gene assigned. MetaNetX MNXR95830. Closed in the default model.
- ATP [cytosol] -> ATP [peroxisome]. MAR07785, no gene assigned. MetaNetX MNXR96140. Closed in the default model.
- FADH2 [cytosol] -> FADH2 [peroxisome]. MAR07788, no gene assigned. MetaNetX MNXR99212. Closed in the default model.
- FAD [cytosol] -> FAD [peroxisome]. MAR07790, no gene assigned. MetaNetX MNXR99217. Closed in the default model.
- 1-piperideine-6-carboxylate [cytosol] <-> 1-piperideine-6-carboxylate [peroxisome]. MAR08020, no gene assigned. MetaNetX MNXR104832.
- acetaldehyde [cytosol] <-> acetaldehyde [peroxisome]. MAR08359, no gene assigned. MetaNetX MNXR95212.
- O2- [cytosol] <-> O2- [peroxisome]. MAR08414, no gene assigned. MetaNetX MNXR102089.
- hypoxanthine [cytosol] -> hypoxanthine [peroxisome]. MAR08754, no gene assigned. MetaNetX MNXR100749. Closed in the default model.
- ethanol [cytosol] <-> ethanol [peroxisome]. MAR08756, no gene assigned. Rhea 35270, 35267.
- urate [peroxisome] -> urate [cytosol]. MAR08860, no gene assigned. MetaNetX MNXR105145. Closed in the default model.
- NH3 [cytosol] <-> NH3 [peroxisome]. MAR08926, no gene assigned. MetaNetX MNXR101950.
- D-arginine [cytosol] <-> D-arginine [peroxisome]. MAR09181, no gene assigned.
- OAA [peroxisome] <-> OAA [cytosol]. MAR09680, no gene assigned.
- H+ [cytosol] + OAA [cytosol] -> H+ [extracellular] + OAA [extracellular]. Transport of Oxaloacetate, Proton Symport, no gene assigned. PMID 10722937. MetaNetX MNXR102100. Closed in the default model.
- acetyl-CoA [cytosol] <-> acetyl-CoA [nucleus]. MAR01090, no gene assigned. MetaNetX MNXR95223.
- H+ [cytosol] <-> H+ [nucleus]. MAR01095, no gene assigned. Rhea 34982, 34979.
- deamido-NAD [cytosol] <-> deamido-NAD [nucleus]. MAR04274, no gene assigned. MetaNetX MNXR97625.
- NH3 [cytosol] <-> NH3 [nucleus]. MAR04277, no gene assigned. MetaNetX MNXR101950.
- CMP-N-acetylneuraminate [cytosol] <-> CMP-N-acetylneuraminate [nucleus]. MAR04535, encoded by SLC35A1. MetaNetX MNXR96802.
- H2O [cytosol] <-> H2O [nucleus]. MAR04893, no gene assigned. Rhea 29670, 29667; MetaNetX MNXR98641.
- O2 [cytosol] <-> O2 [nucleus]. MAR04904, no gene assigned.
- CoA [cytosol] <-> CoA [nucleus]. MAR04916, no gene assigned. PMID 14598172.
- PPi [cytosol] <-> PPi [nucleus]. MAR05422, no gene assigned. MetaNetX MNXR103112.
- CTP [cytosol] <-> CTP [nucleus]. MAR05423, no gene assigned. MetaNetX MNXR96946.
- thioredoxin [cytosol] <-> thioredoxin [nucleus]. MAR06617, no gene assigned.
- oxidized thioredoxin [cytosol] <-> oxidized thioredoxin [nucleus]. MAR06619, no gene assigned.
- 5-pp-inspP5 [cytosol] -> 5-pp-inspP5 [nucleus]. MAR07653, no gene assigned. MetaNetX MNXR103117. Closed in the default model.
- biocytin [cytosol] <-> biocytin [nucleus]. MAR07664, no gene assigned. MetaNetX MNXR96263.
- AMP [cytosol] <-> AMP [nucleus]. MAR07712, no gene assigned.
- H2O2 [cytosol] <-> H2O2 [nucleus]. MAR07763, no gene assigned. MetaNetX MNXR98640.
- Pi [cytosol] <-> Pi [nucleus]. MAR07764, no gene assigned. Rhea 32826, 32823; MetaNetX MNXR102871.
- SAM [cytosol] <-> SAM [nucleus]. MAR07765, no gene assigned. MetaNetX MNXR95809.
- SAH [cytosol] <-> SAH [nucleus]. MAR07767, no gene assigned. MetaNetX MNXR95626.
- NAD+ [cytosol] <-> NAD+ [nucleus]. MAR07773, no gene assigned. MetaNetX MNXR101900.
- ATP [cytosol] <-> ATP [nucleus]. MAR07786, no gene assigned. MetaNetX MNXR96140.
- GTP [cytosol] <-> GTP [nucleus]. MAR07792, no gene assigned. MetaNetX MNXR100462.
- ITP [cytosol] <-> ITP [nucleus]. MAR07795, no gene assigned. MetaNetX MNXR100893.
- UTP [cytosol] <-> UTP [nucleus]. MAR07796, encoded by (NUP160 and NUP133 and NUP37 and NUP98 and NUP107 and NUP43 and NUP85) or NUP50 or NUP188 or NUP93 or NUP88 or NUP155 or NUP153 or NUP214 or NUP210 or NUP42 or NUP54 or NUP58 or NUP210L or RANBP2 or NUP205 or NUP35 or NUP62CL or NUP62 or LENG9.
- dITP [cytosol] <-> dITP [nucleus]. MAR07855, no gene assigned. MetaNetX MNXR97482.
- dTTP [cytosol] -> dTTP [nucleus]. MAR07857, no gene assigned. MetaNetX MNXR97810. Closed in the default model.
- dCTP [cytosol] <-> dCTP [nucleus]. MAR07860, no gene assigned. MetaNetX MNXR97205.
- dIDP [cytosol] <-> dIDP [nucleus]. MAR07877, no gene assigned. MetaNetX MNXR97458.
- [protein]-L-lysine [cytosol] -> [protein]-L-lysine [nucleus]. MAR08024, no gene assigned. MetaNetX MNXR102489. Closed in the default model.
- [protein]-N6,N6,N6-trimethyl-L-lysine [nucleus] -> [protein]-N6,N6,N6-trimethyl-L-lysine [endoplasmic reticulum]. MAR08028, no gene assigned. MetaNetX MNXR102039.
- cGMP [cytosol] -> cGMP [nucleus]. MAR08082, no gene assigned. MetaNetX MNXR94849. Closed in the default model.
- O2- [cytosol] <-> O2- [nucleus]. MAR08412, no gene assigned. MetaNetX MNXR102089.
- DNA [cytosol] <-> DNA [nucleus]. MAR08639, encoded by NUP160 and TPR and NDC1 and NUP133 and NUP37 and SEH1L and NUP50 and AAAS and NUP188 and RAE1 and NUP93 and NUP88 and NUP98 and NUP107 and NUP155 and GLE1 and NUP43 and NUP153 and NUP85 and NUP214 and NUP210 and NUP42 and NUP54 and NUP58 and RANBP2 and AHCTF1 and NUP205 and SEC13 and DDX19B and NUP35 and POM121 and NUP62.
- nicotinamide D-ribonucleotide [cytosol] -> nicotinamide D-ribonucleotide [nucleus]. MAR08789, no gene assigned. MetaNetX MNXR101972. Closed in the default model.
- phosphatidylinositol-4,5-bisphosphate [cytosol] -> phosphatidylinositol-4,5-bisphosphate [nucleus]. MAR08837, no gene assigned. MetaNetX MNXR102332. Closed in the default model.
- 1-phosphatidyl-1D-myo-inositol-4-phosphate [cytosol] <-> 1-phosphatidyl-1D-myo-inositol-4-phosphate [nucleus]. MAR08838, no gene assigned. MetaNetX MNXR102334.